A KEGG organism pathway
Organism: Klebsiella pneumoniae subsp. pneumoniae KPR0928 (Prokaryotes > Bacteria > Enterobacteria > Klebsiella)
The steps and any description are KEGG's general ones. This genome's genes are matched to them by orthology.

Reaction sequence 1:
1) Acetyl-CoA <=> Acetyl phosphate. Acetyl-CoA + Orthophosphate <=> CoA + Acetyl phosphate (R00230, EC 2.3.1.8). Catalysed by phosphate acetyltransferase: KPR0928_18345.
2) Acetyl phosphate <=> Acetate. ATP + Acetate <=> ADP + Acetyl phosphate (R00315, EC 2.7.2.1). Catalysed by acetate kinase: KPR0928_18340.

Further reactions:
2-Oxoglutarate + Taurine => L-Glutamate + Sulfoacetaldehyde. Taurine + 2-Oxoglutarate <=> Sulfoacetaldehyde + L-Glutamate (R01684, EC 2.6.1.55). Catalysed by taurine---2-oxoglutarate transaminase: KPR0928_06950.
Sulfoacetaldehyde => 2-Hydroxyethanesulfonate. Sulfoacetaldehyde + NADPH + H+ <=> 2-Hydroxyethanesulfonate + NADP+ (R02600, EC 1.1.1.313). Catalysed by sulfoacetaldehyde reductase: KPR0928_06945.
Taurine => 5-L-Glutamyl-taurine. (5-L-Glutamyl)-peptide + Taurine <=> Peptide + 5-L-Glutamyl-taurine (R01687, EC 2.3.2.2). Catalysed by gamma-glutamyltranspeptidase / glutathione hydrolase: ggt (KPR0928_24215).
Taurine => Aminoacetaldehyde + Sulfite. Taurine + 2-Oxoglutarate + Oxygen <=> Sulfite + Aminoacetaldehyde + Succinate + CO2 (R05320, EC 1.14.11.17). Catalysed by taurine dioxygenase: tauD (KPR0928_05190).

Name of this pathway: Taurine and hypotaurine metabolism - Klebsiella pneumoniae subsp. pneumoniae KPR0928
KEGG pathway kpq00430
Class: Metabolism > Metabolism of other amino acids

Modules complete in this genome:
Phosphate acetyltransferase-acetate kinase pathway, acetyl-CoA => acetate (M00579)
